Glyoxylate and dicarboxylate metabolism in Neisseria sicca
Subsystem of 490.6 (emmamglass/Bacterial_Pathogens_GENRE_Database), a genome-scale metabolic model of Neisseria sicca. It holds 8 reactions and 21 genes.
The model file names no subsystems; reactions are grouped by the subsystem or pathway that their identifiers have in BiGG, VMH, KEGG or MetaCyc, so a group may be only a fragment of its pathway.
Identifiers like mym:A176_000558 are KEGG genes, often of other species, which seem to stand in for this genome's matching genes.

1. Aminomethyltransferase (rxn19763_c), EC 1.4.4.2, 1.8.1.4, 2.1.2.10
   NAD + Glycine + Tetrahydrofolate ⇌ NADH + CO2 + NH3 + 5-10-Methylenetetrahydrofolate  (cytosol)
   Genes: mym:A176_000558 or nsi:A6J88_06490 or nsi:A6J88_09450 or nsi:A6J88_06460 or nsi:A6J88_06470 or nsi:A6J88_13640 or nsi:A6J88_12565

2. CAT (rxn31381_c), EC 1.11.1.21, 1.11.1.6
   2 H2O2 → 2 H2O + O2  (cytosol)
   Genes: nsi:A6J88_00325

3. Phosphoglycolate Phosphatase, Glyoxysomal (rxn35247_c), EC 3.1.3.18
   2-Phosphoglycolate + H2O → Phosphate + Glycolate  (cytosol)
   Genes: mico:GDR74_02335 or sacz:AOT14_05880 or nik:F5I99_09410 or nsi:A6J88_04510 or nsi:A6J88_13605

4. Glycolate dehydrogenase (NAD) (rxn34300_c), EC 1.1.1.26, 1.1.1.29, 1.1.99.14
   Glycolate + NAD ⇌ Glyoxalate + NADH + H+  (cytosol)
   Genes: nsi:A6J88_03185

5. 2-Keto-4-Hydroxyglutaric Aldolase (rxn18964_c), EC 4.1.3.16, 4.1.3.42
   4-Hydroxy-2-oxoglutarate ⇌ Pyruvate + Glyoxalate  (cytosol)
   Genes: nsi:A6J88_00050

6. (S)-2-Hydroxy-Acid Oxidase (rxn34231_c), EC 1.1.3.15
   O2 + Glycolate → H2O2 + Glyoxalate  (cytosol)
   Genes: brn:D1F64_04250 or nis:NIS_0341 or tcm:HL41_07295

7. Glycolaldehyde Dehydrogenase (rxn31785_c), EC 1.2.1.21
   Glycolaldehyde + H2O + NAD → NADH + 2 H+ + Glycolate  (cytosol)
   Genes: nsi:A6J88_02470

8. Nad+ Oxidoreductase (rxn33328_c), EC 1.17.1.9, 1.2.1.2
   NAD + Formate → NADH + CO2  (cytosol)
   Genes: hut:Huta_2100 or sul:SYO3AOP1_0029